One subsystem of output_pathwaytools_HS (PaulineGHG/aucomana), a genome-scale metabolic model of an organism or community that the file does not name: 3 reactions and 5 genes.

1. carbamate kinase
   carbamate + ATP <-> carbamoyl phosphate + ADP  (cytosol)
   Genes: (EcHS_A3034) or (EcHS_A0035) or (EcHS_A0036) or (EcHS_A0595)

2. ornithine carbamoyltransferase
   L-ornithine + carbamoyl phosphate <-> H+ + L-citrulline + phosphate  (cytosol)
   Genes: EcHS_A4510

3. cyanase
   carbamate + 2 H+ -> CO2 + ammonium  (cytosol)

Subsystem: L-citrulline degradation